2016_01_11_model (marichards/methanococcus): Ribonucleotide Reduction
Organism: an organism or community that the file does not name
4 reactions and 1 gene.

- trdrd + ATP -> trdox + H2O + dATP in the cytosol. Ribonucleotide reductase: ATP (EC 1.17.4.2), encoded by mmp0227.
- trdrd + UTP -> trdox + H2O + dUTP in the cytosol. Ribonucleotide reductase: UTP (EC 1.17.4.2), encoded by mmp0227.
- trdrd + GTP -> trdox + H2O + dGTP in the cytosol. Ribonucleotide reductase: GTP (EC 1.17.4.2), encoded by mmp0227.
- trdrd + CTP -> trdox + H2O + dCTP in the cytosol. Ribonucleotide reductase: CTP (EC 1.17.4.2), encoded by mmp0227.